SRR9274680.asm1 (Gibbons-Lab/2021_microbiome_course_data): Glyoxylate and dicarboxylate metabolism
Organism: an organism or community that the file does not name
4 reactions and 4 genes.
The model file names no subsystems; reactions are grouped by the subsystem or pathway that their identifiers have in BiGG, VMH, KEGG or MetaCyc, so a group may be only a fragment of its pathway.

1. 2-dehydro-3-deoxy-phosphogluconate aldolase (DDPGA), EC 4.1.3.16, 4.1.3.42
   4 Hydroxy 2 oxoglutarate <=> Glyoxylate + Pyruvate  (cytosol)
   Rhea 18169, 18170; KEGG R00470; MetaNetX MNXR97219

2. Glyoxylate oxidase (GLXO1)
   Glyoxylate + H2O + NAD+ => 2 H+ + NADH + Oxalate  (cytosol)
   Genes: k141_41_24 or k141_45_17
   MetaNetX MNXR100304

3. Serine-glyoxilate aminotransferase (SPT_syn), EC 2.6.1.45
   Glyoxylate + L-Serine <=> Glycine + Hydroxypyruvate  (cytosol)
   Rhea 19125, 19126; KEGG R00588; MetaNetX MNXR104361

4. (3R)-3-Hydroxybutanoyl-CoA hydro-lyase (HBCHLR), EC 4.2.1.55
   (R)-3-Hydroxybutyryl-CoA <=> Crotonoyl-CoA + H2O  (cytosol)
   Genes: k141_41_197 or k141_41_198
   MetaNetX MNXR94890

Genes: k141_41_24, k141_45_17, k141_41_197, k141_41_198